A KEGG organism pathway
Organism: Synechococcus sp. CC9605 (Prokaryotes > Bacteria > Cyanobacteriota > Synechococcus)
The steps and any description are KEGG's general ones. This genome's genes are matched to them by orthology.

Reaction sequence 1 (genes listed for only part of it)
(1) Sulfur-carrier protein => Adenylyl-[sulfur-carrier protein]. Reaction R07459. No gene is listed for this step.
(2) Adenylyl-[sulfur-carrier protein] => Thiocarboxy-[sulfur-carrier protein]. Reaction R07461. No gene is listed for this step.
(3) New starting compound: Glycine => Iminoglycine. Glycine + Oxygen <=> Iminoglycine + Hydrogen peroxide (R07463, EC 1.4.3.19). Catalysed by glycine oxidase: Syncc9605_2498, Syncc9605_2673.
(4) 1-Deoxy-D-xylulose 5-phosphate + Iminoglycine + Thiocarboxy-[sulfur-carrier protein] => 2-[(2R,5Z)-2-Carboxy-4-methylthiazol-5(2H)-ylidene]ethyl phosphate. 1-Deoxy-D-xylulose 5-phosphate + Iminoglycine + Thiocarboxy-[sulfur-carrier protein] <=> 2-[(2R,5Z)-2-Carboxy-4-methylthiazol-5(2H)-ylidene]ethyl phosphate + Sulfur-carrier protein + 2 H2O (R10247, EC 2.8.1.10). Catalysed by thiazole synthase: Syncc9605_0054.
(5) 2-[(2R,5Z)-2-Carboxy-4-methylthiazol-5(2H)-ylidene]ethyl phosphate => 2-(2-Carboxy-4-methylthiazol-5-yl)ethyl phosphate. Reaction R09977. No gene is listed for this step.
(6) New starting compound: Aminoimidazole ribotide => 4-Amino-2-methyl-5-(phosphooxymethyl)pyrimidine. Aminoimidazole ribotide + S-Adenosyl-L-methionine <=> 4-Amino-2-methyl-5-(phosphooxymethyl)pyrimidine + 5'-Deoxyadenosine + L-Methionine + Formate + CO (R03472, EC 4.1.99.17). Catalysed by phosphomethylpyrimidine synthase: Syncc9605_0123.
(7) 4-Amino-2-methyl-5-(phosphooxymethyl)pyrimidine => 4-Amino-5-hydroxymethyl-2-methylpyrimidine diphosphate. Reaction R04509. No gene is listed for this step.
(8) 4-Amino-5-hydroxymethyl-2-methylpyrimidine diphosphate + 2-(2-Carboxy-4-methylthiazol-5-yl)ethyl phosphate => Thiamin monophosphate. 4-Amino-5-hydroxymethyl-2-methylpyrimidine diphosphate + 2-(2-Carboxy-4-methylthiazol-5-yl)ethyl phosphate <=> Thiamin monophosphate + Diphosphate + CO2 (R10712, EC 2.5.1.3). Catalysed by thiamine-phosphate pyrophosphorylase: Syncc9605_0896.
(9) Thiamin monophosphate => Thiamin diphosphate. ATP + Thiamin monophosphate <=> ADP + Thiamin diphosphate (R00617, EC 2.7.4.16). Catalysed by thiamine-monophosphate kinase: Syncc9605_0031.

Further reactions
- Thiamin monophosphate => Thiamine. Thiamin monophosphate + H2O <=> Thiamine + Orthophosphate (R02135, EC 3.1.3.100). Catalysed by ribosome biogenesis GTPase / thiamine phosphate phosphatase: Syncc9605_0026.
- 4-Amino-5-hydroxymethyl-2-methylpyrimidine diphosphate + 4-Methyl-5-(2-phosphooxyethyl)thiazole => Thiamin monophosphate. 4-Amino-5-hydroxymethyl-2-methylpyrimidine diphosphate + 4-Methyl-5-(2-phosphooxyethyl)thiazole <=> Diphosphate + Thiamin monophosphate (R03223, EC 2.5.1.3). Catalysed by thiamine-phosphate pyrophosphorylase: Syncc9605_0896.
- Thiamin diphosphate => Thiamin monophosphate. Thiamin diphosphate + H2O <=> Thiamin monophosphate + Orthophosphate (R00615, EC 3.6.1.-). Catalysed by ribosome biogenesis GTPase / thiamine phosphate phosphatase: Syncc9605_0026.
- Thiamin diphosphate => Thiamin triphosphate. Thiamin diphosphate + ADP <=> Thiamin triphosphate + AMP (R11319, EC 2.7.4.3). Catalysed by adenylate kinase: Syncc9605_0357.
- D-Glyceraldehyde 3-phosphate + Pyruvate => 1-Deoxy-D-xylulose 5-phosphate. Pyruvate + D-Glyceraldehyde 3-phosphate <=> 1-Deoxy-D-xylulose 5-phosphate + CO2 (R05636, EC 2.2.1.7). Catalysed by 1-deoxy-D-xylulose-5-phosphate synthase: Syncc9605_1430.
- [Enzyme]-cysteine + L-Cysteine => [Enzyme]-S-sulfanylcysteine. [Enzyme]-cysteine + L-Cysteine <=> [Enzyme]-S-sulfanylcysteine + L-Alanine (R07460, EC 2.8.1.7). Catalysed by cysteine desulfurase: Syncc9605_2429, Syncc9605_1370.

This pathway is Thiamine metabolism - Synechococcus sp. CC9605.
KEGG pathway syd00730
Class: Metabolism > Metabolism of cofactors and vitamins
